AGORA2 Bacillus cereus MSX D12: genome-scale metabolic model of Bacillus cereus MSX D12 (version 2.01)
AGORA2 reconstructs the metabolism of human-associated microbes: drafts from KBase/ModelSEED refined with the DEMETER pipeline (Heinken et al. 2023, PMID 36658342).

The model has 2050 reactions, 1911 metabolites and 1799 genes. Metabolites by compartment: cytosol 1715, extracellular space 196.

Subsystems (reactions, genes):
- Exchange/demand reaction: 215, 137
- Transport, extracellular: 203, 244
- Glycerophospholipid metabolism: 202, 82
- Fatty acid synthesis: 133, 37
- Cell wall biosynthesis: 82, 63
- Nucleotide interconversion: 77, 73
- Arginine and proline metabolism: 48, 80
- Valine, leucine, and isoleucine metabolism: 45, 62
- Xenobiotics metabolism: 44, 51
- Methionine and cysteine metabolism: 38, 77
- Flavonoid, isoflavonoid, and polyphenol metabolism: 38, 28
- Glycolysis/gluconeogenesis: 36, 65
- Fatty acid oxidation: 32, 29
- Reactions with no subsystem: 30, 74
- Folate metabolism: 29, 39
- Ubiquinone and other terpenoid-quinone biosynthesis: 26, 16
- Citric acid cycle: 25, 29
- Pyruvate metabolism: 25, 49
- Glycine, serine, alanine, and threonine metabolism: 22, 37
- Pyrimidine catabolism: 21, 36
- Starch and sucrose metabolism: 21, 19
- Pyrimidine synthesis: 21, 23
- Pentose phosphate pathway: 21, 42
- Biotin metabolism: 20, 13
- Histidine metabolism: 20, 36
- Peptide metabolism: 19, 10
- Miscellaneous: 19, 48
- Tryptophan metabolism: 19, 45
- Fructose and mannose metabolism: 19, 36
- NAD metabolism: 18, 28
- Terpenoid backbone biosynthesis: 18, 21
- Lysine metabolism: 17, 32
- Glutamate metabolism: 16, 27
- Thiamine metabolism: 16, 25
- Alanine and aspartate metabolism: 16, 32
- Phenylalanine metabolism: 16, 31
- Propanoate metabolism: 15, 39
- Purine catabolism: 15, 30
- Pentose and glucuronate interconversions: 15, 29
- Aminosugar metabolism: 14, 33
- Glyoxylate and dicarboxylate metabolism: 13, 25
- Butanoate metabolism: 13, 24
- Vitamin B2 metabolism: 13, 19
- CoA synthesis: 12, 15
- Vitamin B12 metabolism: 12, 10
- Sulfur metabolism: 12, 28
- Tyrosine metabolism: 11, 36
- Purine synthesis: 11, 13
- Vitamin B6 metabolism: 10, 13
- Urea cycle: 10, 22
- Heme synthesis: 10, 16
- Beta-alanine metabolism: 9, 24
- Drug metabolism: 8, 12
- Glutathione metabolism: 8, 16
- Aminobenzoate degradation: 7, 15
- Nucleotide sugar metabolism: 7, 11
- Galactose metabolism: 7, 21
- Plant polysaccharide degradation: 6, 6
- Ascorbate and aldarate metabolism: 5, 6
- Tetrahydrobiopterin metabolism: 5, 8
- Cholesterol metabolism: 5, 7
- Methane metabolism: 5, 5
- Naphthalene degradation: 5, 6
- Unassigned: 5, 8
- Caffeine metabolism: 4, 1
- Nucleotide salvage pathway: 4, 7
- Phenylpropanoid biosynthesis: 4, 2
- O-glycan degradation: 4, 1
- Vitamin A metabolism: 4, 10
- Selenoamino acid metabolism: 4, 20
- Inositol phosphate metabolism: 4, 2
- Isoquinoline alkaloid biosynthesis: 4, 5
- Benzoate degradation: 3, 6
- Zeatin biosynthesis: 3, 3
- Fluorobenzoate degradation: 3, 1
- Biosynthesis of 12-, 14- and 16-membered macrolides: 3, 2
- N-glycan degradation: 3, 3
- Sphingolipid metabolism: 3, 7
- Steroid metabolism: 3, 5
- Squalene and cholesterol synthesis: 3, 6
- Bile acid metabolism: 3, 24
- Geraniol degradation: 3, 8
- Lipopolysaccharide biosynthesis: 3, 4
- Nitrogen metabolism: 3, 3
- Bile acid synthesis: 3, 10
- Fatty acid biosynthesis: 3, 2
- ROS detoxification: 3, 22
- Polycyclic aromatic hydrocarbon degradation: 2, 2
- D-Arginine and D-ornithine metabolism: 2, 2
- Toluene degradation: 2, 3
- Carbon fixation pathways in prokaryotes: 2, 8
- Tropane, piperidine and pyridine alkaloid biosynthesis: 2, 2
- Atrazine degradation: 2, 4
- Oxidative phosphorylation: 2, 7
- tRNA Charging: 2, 3
- Biosynthesis of siderophore group nonribosomal peptides: 2, 16
- Taurine and hypotaurine metabolism: 2, 7
- Histone phosphorylation: 2, 6
- Limonene and pinene degradation: 2, 4
- Others: 2, 4
- Glycine, serine and threonine metabolism: 1, 1
- Phosphonate and phosphinate metabolism: 1, 1
- Indole alkaloid biosynthesis: 1, 2
- C5-branched dibasic acid metabolism: 1, 1
- Nicotine degradation: 1, 1
- Glycosphingolipid metabolism: 1, 2
- Arachidonic acid metabolism: 1, 1
- Primary amine metabolism: 1, 4
- Cyanoamino acid metabolism: 1, 4
- Aminophosphonate metabolism: 1, 2
- Lipoate metabolism: 1, 1
- Carbon fixation in photosynthetic organisms: 1, 1